One subsystem of output_pathwaytools_HS (PaulineGHG/aucomana), a genome-scale metabolic model of an organism or community that the file does not name: 3 reactions and 3 genes.

reaction | equation | compartment | EC | gene rule | PMID
nicotinate-nucleotide--dimethylbenzimidazole phosphoribosyltransferase | β-nicotinate D-ribonucleotide + 5-methoxy-6-methylbenzimidazole => 5-methoxy-6-methylbenzimidazole ribotide phosphate + nicotinate + H+ | cytosol | - | EcHS_A2114 | -
cobalamin 5'-phosphate synthase | adenosylcobinamide-GDP + 5-methoxy-6-methylbenzimidazole ribotide phosphate => Coα-[α-(5-methoxy-6-methylbenzimidazolyl)]-Coβ-adenosylcobamide 5'-phosphate + GMP + H+ | cytosol | - | EcHS_A2115 | -
alpha-ribazole phosphatase | Coα-[α-(5-methoxy-6-methylbenzimidazolyl)]-Coβ-adenosylcobamide 5'-phosphate + H2O => Coα-[α-(5-methoxy-6-methyl-benzimidazolyl)]-Coβ-adenosylcobamide + phosphate | cytosol | - | EcHS_A0690 | -

Subsystem: 5-methoxy-6-methylbenzimidazolyl adenosylcobamide biosynthesis from adenosylcobinamide-GDP